One subsystem of yHMPu5000034710_Kluyveromyces_dobzhanskii (Yeast-Species-GEMs, models), a genome-scale metabolic model of The Consensus Genome-Scale Metabolic Model of Yeast: 200 reactions and 18 genes (part 2 of 2).

reaction | equation | compartment | EC | gene rule | PMID
phosphatidylinositol 4-kinase (1-18:0, 2-18:1), Golgi membrane | ATP + 1-phosphatidyl-1D-myo-inositol (1-18:0, 2-18:1) → H+ + ADP + 1-phosphatidyl-1D-myo-inositol 4-phosphate (1-18:0, 2-18:1) | Golgi membrane | 2.7.1.67 | FRQ1 [A0A0A8L5R6_9SACH] and PIK1 [A0A0A8L181_9SACH] | -
PI 4-P phosphatase (1-18:0, 2-18:1), Golgi membrane | H2O + 1-phosphatidyl-1D-myo-inositol 4-phosphate (1-18:0, 2-18:1) → phosphate + 1-phosphatidyl-1D-myo-inositol (1-18:0, 2-18:1) | Golgi membrane | 3.1.3.- | SAC1 [A0A0A8LAP6_9SACH] | -
PI 3-P phosphatase (1-18:1, 2-18:1), Golgi membrane | H2O + 1-phosphatidyl-1D-myo-inositol 3-phosphate (1-18:1, 2-18:1) → phosphate + 1-phosphatidyl-1D-myo-inositol (1-18:1, 2-18:1) | Golgi membrane | 3.1.3.- | SAC1 [A0A0A8LAP6_9SACH] | -
phosphatidylinositol 4-kinase (1-18:1, 2-18:1), Golgi membrane | ATP + 1-phosphatidyl-1D-myo-inositol (1-18:1, 2-18:1) → H+ + ADP + 1-phosphatidyl-1D-myo-inositol 4-phosphate (1-18:1, 2-18:1) | Golgi membrane | 2.7.1.67 | FRQ1 [A0A0A8L5R6_9SACH] and PIK1 [A0A0A8L181_9SACH] | -
PI 4-P phosphatase (1-18:1, 2-18:1), Golgi membrane | H2O + 1-phosphatidyl-1D-myo-inositol 4-phosphate (1-18:1, 2-18:1) → phosphate + 1-phosphatidyl-1D-myo-inositol (1-18:1, 2-18:1) | Golgi membrane | 3.1.3.- | SAC1 [A0A0A8LAP6_9SACH] | -
PI 4-P phosphatase (1-16:0, 2-16:1), ER membrane | H2O + 1-phosphatidyl-1D-myo-inositol 4-phosphate (1-16:0, 2-16:1) → phosphate + 1-phosphatidyl-1D-myo-inositol (1-16:0, 2-16:1) | endoplasmic reticulum membrane | 3.1.3.- | SAC1 [A0A0A8LAP6_9SACH] | -
PI 4-P phosphatase (1-16:1, 2-16:1), ER membrane | H2O + 1-phosphatidyl-1D-myo-inositol 4-phosphate (1-16:1, 2-16:1) → phosphate + 1-phosphatidyl-1D-myo-inositol (1-16:1, 2-16:1) | endoplasmic reticulum membrane | 3.1.3.- | SAC1 [A0A0A8LAP6_9SACH] | -
PI 4-P phosphatase (1-18:0, 2-16:1), ER membrane | H2O + 1-phosphatidyl-1D-myo-inositol 4-phosphate (1-18:0, 2-16:1) → phosphate + 1-phosphatidyl-1D-myo-inositol (1-18:0, 2-16:1) | endoplasmic reticulum membrane | 3.1.3.- | SAC1 [A0A0A8LAP6_9SACH] | -
PI 4-P phosphatase (1-18:1, 2-16:1), ER membrane | H2O + 1-phosphatidyl-1D-myo-inositol 4-phosphate (1-18:1, 2-16:1) → phosphate + 1-phosphatidyl-1D-myo-inositol (1-18:1, 2-16:1) | endoplasmic reticulum membrane | 3.1.3.- | SAC1 [A0A0A8LAP6_9SACH] | -
PI 4-P phosphatase (1-16:0, 2-18:1), ER membrane | H2O + 1-phosphatidyl-1D-myo-inositol 4-phosphate (1-16:0, 2-18:1) → phosphate + 1-phosphatidyl-1D-myo-inositol (1-16:0, 2-18:1) | endoplasmic reticulum membrane | 3.1.3.- | SAC1 [A0A0A8LAP6_9SACH] | -
PI 4-P phosphatase (1-16:1, 2-18:1), ER membrane | H2O + 1-phosphatidyl-1D-myo-inositol 4-phosphate (1-16:1, 2-18:1) → phosphate + 1-phosphatidyl-1D-myo-inositol (1-16:1, 2-18:1) | endoplasmic reticulum membrane | 3.1.3.- | SAC1 [A0A0A8LAP6_9SACH] | -
PI 4-P phosphatase (1-18:0, 2-18:1), ER membrane | H2O + 1-phosphatidyl-1D-myo-inositol 4-phosphate (1-18:0, 2-18:1) → phosphate + 1-phosphatidyl-1D-myo-inositol (1-18:0, 2-18:1) | endoplasmic reticulum membrane | 3.1.3.- | SAC1 [A0A0A8LAP6_9SACH] | -
PI 4-P phosphatase (1-18:1, 2-18:1), ER membrane | H2O + 1-phosphatidyl-1D-myo-inositol 4-phosphate (1-18:1, 2-18:1) → phosphate + 1-phosphatidyl-1D-myo-inositol (1-18:1, 2-18:1) | endoplasmic reticulum membrane | 3.1.3.- | SAC1 [A0A0A8LAP6_9SACH] | -
PI 3,5-P2 phosphatase (1-16:0, 2-16:1), cell envelope | H2O + 1-phosphatidyl-1D-myo-inositol 3,5-bisphosphate (1-16:0, 2-16:1) → 1-phosphatidyl-1D-myo-inositol 3-phosphate (1-16:0, 2-16:1) + phosphate | cell envelope | 3.1.3.-, 3.1.3.36 | INP52 [A0A0A8L6Y7_9SACH] or INP53 [YOR109W] | -
PI 3-P phosphatase (1-16:0, 2-16:1), cell envelope | H2O + 1-phosphatidyl-1D-myo-inositol 3-phosphate (1-16:0, 2-16:1) → 1-phosphatidyl-1D-myo-inositol (1-16:0, 2-16:1) + phosphate | cell envelope | 3.1.3.-, 3.1.3.36 | INP52 [A0A0A8L6Y7_9SACH] or INP53 [YOR109W] | -
phosphatidylinositol 4-kinase (1-16:0, 2-16:1), cell envelope | ATP + 1-phosphatidyl-1D-myo-inositol (1-16:0, 2-16:1) → H+ + ADP + 1-phosphatidyl-1D-myo-inositol 4-phosphate (1-16:0, 2-16:1) | cell envelope | 2.7.1.67 | LSB6 [A0A0A8LCX4_9SACH] or STT4 [A0A0A8L2S1_9SACH] | -
PI 4-P 5-kinase (1-16:0, 2-16:1), cell envelope | ATP + 1-phosphatidyl-1D-myo-inositol 4-phosphate (1-16:0, 2-16:1) → H+ + ADP + 1-phosphatidyl-1D-myo-inositol 4,5-bisphosphate (1-16:0, 2-16:1) | cell envelope | 2.7.1.68 | MSS4 [A0A0A8L5N0_9SACH] | -
PI 4,5-P2 phosphatase (1-16:0, 2-16:1), cell envelope | 1-phosphatidyl-1D-myo-inositol 4,5-bisphosphate (1-16:0, 2-16:1) + H2O → 1-phosphatidyl-1D-myo-inositol 4-phosphate (1-16:0, 2-16:1) + phosphate | cell envelope | 3.1.3.-, 3.1.3.36 | INP51 [YIL002C] or INP52 [A0A0A8L6Y7_9SACH] or INP53 [YOR109W] | -
PI 4-P phosphatase (1-16:0, 2-16:1), cell envelope | 1-phosphatidyl-1D-myo-inositol 4-phosphate (1-16:0, 2-16:1) + H2O → 1-phosphatidyl-1D-myo-inositol (1-16:0, 2-16:1) + phosphate | cell envelope | 3.1.3.-, 3.1.3.36 | INP52 [A0A0A8L6Y7_9SACH] or INP53 [YOR109W] | -
PI 3,5-P2 phosphatase (1-16:1, 2-16:1), cell envelope | H2O + 1-phosphatidyl-1D-myo-inositol 3,5-bisphosphate (1-16:1, 2-16:1) → phosphate + 1-phosphatidyl-1D-myo-inositol 3-phosphate (1-16:1, 2-16:1) | cell envelope | 3.1.3.-, 3.1.3.36 | INP52 [A0A0A8L6Y7_9SACH] or INP53 [YOR109W] | -
PI 3-P phosphatase (1-16:1, 2-16:1), cell envelope | H2O + 1-phosphatidyl-1D-myo-inositol 3-phosphate (1-16:1, 2-16:1) → 1-phosphatidyl-1D-myo-inositol (1-16:1, 2-16:1) + phosphate | cell envelope | 3.1.3.-, 3.1.3.36 | INP52 [A0A0A8L6Y7_9SACH] or INP53 [YOR109W] | -
phosphatidylinositol 4-kinase (1-16:1, 2-16:1), cell envelope | ATP + 1-phosphatidyl-1D-myo-inositol (1-16:1, 2-16:1) → H+ + ADP + 1-phosphatidyl-1D-myo-inositol 4-phosphate (1-16:1, 2-16:1) | cell envelope | 2.7.1.67 | LSB6 [A0A0A8LCX4_9SACH] or STT4 [A0A0A8L2S1_9SACH] | -
PI 4-P 5-kinase (1-16:1, 2-16:1), cell envelope | ATP + 1-phosphatidyl-1D-myo-inositol 4-phosphate (1-16:1, 2-16:1) → H+ + ADP + 1-phosphatidyl-1D-myo-inositol 4,5-bisphosphate (1-16:1, 2-16:1) | cell envelope | 2.7.1.68 | MSS4 [A0A0A8L5N0_9SACH] | -
PI 4,5-P2 phosphatase (1-16:1, 2-16:1), cell envelope | 1-phosphatidyl-1D-myo-inositol 4,5-bisphosphate (1-16:1, 2-16:1) + H2O → 1-phosphatidyl-1D-myo-inositol 4-phosphate (1-16:1, 2-16:1) + phosphate | cell envelope | 3.1.3.-, 3.1.3.36 | INP51 [YIL002C] or INP52 [A0A0A8L6Y7_9SACH] or INP53 [YOR109W] | -
PI 4-P phosphatase (1-16:1, 2-16:1), cell envelope | 1-phosphatidyl-1D-myo-inositol 4-phosphate (1-16:1, 2-16:1) + H2O → 1-phosphatidyl-1D-myo-inositol (1-16:1, 2-16:1) + phosphate | cell envelope | 3.1.3.-, 3.1.3.36 | INP52 [A0A0A8L6Y7_9SACH] or INP53 [YOR109W] | -
PI 3,5-P2 phosphatase (1-18:0, 2-16:1), cell envelope | H2O + 1-phosphatidyl-1D-myo-inositol 3,5-bisphosphate (1-18:0, 2-16:1) → phosphate + 1-phosphatidyl-1D-myo-inositol 3-phosphate (1-18:0, 2-16:1) | cell envelope | 3.1.3.-, 3.1.3.36 | INP52 [A0A0A8L6Y7_9SACH] or INP53 [YOR109W] | -
PI 3-P phosphatase (1-18:0, 2-16:1), cell envelope | H2O + 1-phosphatidyl-1D-myo-inositol 3-phosphate (1-18:0, 2-16:1) → 1-phosphatidyl-1D-myo-inositol (1-18:0, 2-16:1) + phosphate | cell envelope | 3.1.3.-, 3.1.3.36 | INP52 [A0A0A8L6Y7_9SACH] or INP53 [YOR109W] | -
phosphatidylinositol 4-kinase (1-18:0, 2-16:1), cell envelope | ATP + 1-phosphatidyl-1D-myo-inositol (1-18:0, 2-16:1) → H+ + ADP + 1-phosphatidyl-1D-myo-inositol 4-phosphate (1-18:0, 2-16:1) | cell envelope | 2.7.1.67 | LSB6 [A0A0A8LCX4_9SACH] or STT4 [A0A0A8L2S1_9SACH] | -
PI 4-P 5-kinase (1-18:0, 2-16:1), cell envelope | ATP + 1-phosphatidyl-1D-myo-inositol 4-phosphate (1-18:0, 2-16:1) → H+ + ADP + 1-phosphatidyl-1D-myo-inositol 4,5-bisphosphate (1-18:0, 2-16:1) | cell envelope | 2.7.1.68 | MSS4 [A0A0A8L5N0_9SACH] | -
PI 4,5-P2 phosphatase (1-18:0, 2-16:1), cell envelope | 1-phosphatidyl-1D-myo-inositol 4,5-bisphosphate (1-18:0, 2-16:1) + H2O → 1-phosphatidyl-1D-myo-inositol 4-phosphate (1-18:0, 2-16:1) + phosphate | cell envelope | 3.1.3.-, 3.1.3.36 | INP51 [YIL002C] or INP52 [A0A0A8L6Y7_9SACH] or INP53 [YOR109W] | -
PI 4-P phosphatase (1-18:0, 2-16:1), cell envelope | 1-phosphatidyl-1D-myo-inositol 4-phosphate (1-18:0, 2-16:1) + H2O → 1-phosphatidyl-1D-myo-inositol (1-18:0, 2-16:1) + phosphate | cell envelope | 3.1.3.-, 3.1.3.36 | INP52 [A0A0A8L6Y7_9SACH] or INP53 [YOR109W] | -
PI 3,5-P2 phosphatase (1-18:1, 2-16:1), cell envelope | H2O + 1-phosphatidyl-1D-myo-inositol 3,5-bisphosphate (1-18:1, 2-16:1) → phosphate + 1-phosphatidyl-1D-myo-inositol 3-phosphate (1-18:1, 2-16:1) | cell envelope | 3.1.3.-, 3.1.3.36 | INP52 [A0A0A8L6Y7_9SACH] or INP53 [YOR109W] | -
PI 3-P phosphatase (1-18:1, 2-16:1), cell envelope | H2O + 1-phosphatidyl-1D-myo-inositol 3-phosphate (1-18:1, 2-16:1) → 1-phosphatidyl-1D-myo-inositol (1-18:1, 2-16:1) + phosphate | cell envelope | 3.1.3.-, 3.1.3.36 | INP52 [A0A0A8L6Y7_9SACH] or INP53 [YOR109W] | -
phosphatidylinositol 4-kinase (1-18:1, 2-16:1), cell envelope | ATP + 1-phosphatidyl-1D-myo-inositol (1-18:1, 2-16:1) → H+ + ADP + 1-phosphatidyl-1D-myo-inositol 4-phosphate (1-18:1, 2-16:1) | cell envelope | 2.7.1.67 | LSB6 [A0A0A8LCX4_9SACH] or STT4 [A0A0A8L2S1_9SACH] | -
PI 4-P 5-kinase (1-18:1, 2-16:1), cell envelope | ATP + 1-phosphatidyl-1D-myo-inositol 4-phosphate (1-18:1, 2-16:1) → H+ + ADP + 1-phosphatidyl-1D-myo-inositol 4,5-bisphosphate (1-18:1, 2-16:1) | cell envelope | 2.7.1.68 | MSS4 [A0A0A8L5N0_9SACH] | -
PI 4,5-P2 phosphatase (1-18:1, 2-16:1), cell envelope | 1-phosphatidyl-1D-myo-inositol 4,5-bisphosphate (1-18:1, 2-16:1) + H2O → 1-phosphatidyl-1D-myo-inositol 4-phosphate (1-18:1, 2-16:1) + phosphate | cell envelope | 3.1.3.-, 3.1.3.36 | INP51 [YIL002C] or INP52 [A0A0A8L6Y7_9SACH] or INP53 [YOR109W] | -
PI 4-P phosphatase (1-18:1, 2-16:1), cell envelope | 1-phosphatidyl-1D-myo-inositol 4-phosphate (1-18:1, 2-16:1) + H2O → 1-phosphatidyl-1D-myo-inositol (1-18:1, 2-16:1) + phosphate | cell envelope | 3.1.3.-, 3.1.3.36 | INP52 [A0A0A8L6Y7_9SACH] or INP53 [YOR109W] | -
PI 3,5-P2 phosphatase (1-16:0, 2-18:1), cell envelope | H2O + 1-phosphatidyl-1D-myo-inositol 3,5-bisphosphate (1-16:0, 2-18:1) → phosphate + 1-phosphatidyl-1D-myo-inositol 3-phosphate (1-16:0, 2-18:1) | cell envelope | 3.1.3.-, 3.1.3.36 | INP52 [A0A0A8L6Y7_9SACH] or INP53 [YOR109W] | -
PI 3-P phosphatase (1-16:0, 2-18:1), cell envelope | H2O + 1-phosphatidyl-1D-myo-inositol 3-phosphate (1-16:0, 2-18:1) → 1-phosphatidyl-1D-myo-inositol (1-16:0, 2-18:1) + phosphate | cell envelope | 3.1.3.-, 3.1.3.36 | INP52 [A0A0A8L6Y7_9SACH] or INP53 [YOR109W] | -
phosphatidylinositol 4-kinase (1-16:0, 2-18:1), cell envelope | ATP + 1-phosphatidyl-1D-myo-inositol (1-16:0, 2-18:1) → H+ + ADP + 1-phosphatidyl-1D-myo-inositol 4-phosphate (1-16:0, 2-18:1) | cell envelope | 2.7.1.67 | LSB6 [A0A0A8LCX4_9SACH] or STT4 [A0A0A8L2S1_9SACH] | -
PI 4-P 5-kinase (1-16:0, 2-18:1), cell envelope | ATP + 1-phosphatidyl-1D-myo-inositol 4-phosphate (1-16:0, 2-18:1) → H+ + ADP + 1-phosphatidyl-1D-myo-inositol 4,5-bisphosphate (1-16:0, 2-18:1) | cell envelope | 2.7.1.68 | MSS4 [A0A0A8L5N0_9SACH] | -
PI 4,5-P2 phosphatase (1-16:0, 2-18:1), cell envelope | 1-phosphatidyl-1D-myo-inositol 4,5-bisphosphate (1-16:0, 2-18:1) + H2O → 1-phosphatidyl-1D-myo-inositol 4-phosphate (1-16:0, 2-18:1) + phosphate | cell envelope | 3.1.3.-, 3.1.3.36 | INP51 [YIL002C] or INP52 [A0A0A8L6Y7_9SACH] or INP53 [YOR109W] | -
PI 4-P phosphatase (1-16:0, 2-18:1), cell envelope | 1-phosphatidyl-1D-myo-inositol 4-phosphate (1-16:0, 2-18:1) + H2O → 1-phosphatidyl-1D-myo-inositol (1-16:0, 2-18:1) + phosphate | cell envelope | 3.1.3.-, 3.1.3.36 | INP52 [A0A0A8L6Y7_9SACH] or INP53 [YOR109W] | -
PI 3,5-P2 phosphatase (1-16:1, 2-18:1), cell envelope | H2O + 1-phosphatidyl-1D-myo-inositol 3,5-bisphosphate (1-16:1, 2-18:1) → phosphate + 1-phosphatidyl-1D-myo-inositol 3-phosphate (1-16:1, 2-18:1) | cell envelope | 3.1.3.-, 3.1.3.36 | INP52 [A0A0A8L6Y7_9SACH] or INP53 [YOR109W] | -
PI 3-P phosphatase (1-16:1, 2-18:1), cell envelope | H2O + 1-phosphatidyl-1D-myo-inositol 3-phosphate (1-16:1, 2-18:1) → 1-phosphatidyl-1D-myo-inositol (1-16:1, 2-18:1) + phosphate | cell envelope | 3.1.3.-, 3.1.3.36 | INP52 [A0A0A8L6Y7_9SACH] or INP53 [YOR109W] | -
phosphatidylinositol 4-kinase (1-16:1, 2-18:1), cell envelope | ATP + 1-phosphatidyl-1D-myo-inositol (1-16:1, 2-18:1) → H+ + ADP + 1-phosphatidyl-1D-myo-inositol 4-phosphate (1-16:1, 2-18:1) | cell envelope | 2.7.1.67 | LSB6 [A0A0A8LCX4_9SACH] or STT4 [A0A0A8L2S1_9SACH] | -
PI 4-P 5-kinase (1-16:1, 2-18:1), cell envelope | ATP + 1-phosphatidyl-1D-myo-inositol 4-phosphate (1-16:1, 2-18:1) → H+ + ADP + 1-phosphatidyl-1D-myo-inositol 4,5-bisphosphate (1-16:1, 2-18:1) | cell envelope | 2.7.1.68 | MSS4 [A0A0A8L5N0_9SACH] | -
PI 4,5-P2 phosphatase (1-16:1, 2-18:1), cell envelope | 1-phosphatidyl-1D-myo-inositol 4,5-bisphosphate (1-16:1, 2-18:1) + H2O → 1-phosphatidyl-1D-myo-inositol 4-phosphate (1-16:1, 2-18:1) + phosphate | cell envelope | 3.1.3.-, 3.1.3.36 | INP51 [YIL002C] or INP52 [A0A0A8L6Y7_9SACH] or INP53 [YOR109W] | -
PI 4-P phosphatase (1-16:1, 2-18:1), cell envelope | 1-phosphatidyl-1D-myo-inositol 4-phosphate (1-16:1, 2-18:1) + H2O → 1-phosphatidyl-1D-myo-inositol (1-16:1, 2-18:1) + phosphate | cell envelope | 3.1.3.-, 3.1.3.36 | INP52 [A0A0A8L6Y7_9SACH] or INP53 [YOR109W] | -
PI 3,5-P2 phosphatase (1-18:0, 2-18:1), cell envelope | H2O + 1-phosphatidyl-1D-myo-inositol 3,5-bisphosphate (1-18:0, 2-18:1) → phosphate + 1-phosphatidyl-1D-myo-inositol 3-phosphate (1-18:0, 2-18:1) | cell envelope | 3.1.3.-, 3.1.3.36 | INP52 [A0A0A8L6Y7_9SACH] or INP53 [YOR109W] | -
PI 3-P phosphatase (1-18:0, 2-18:1), cell envelope | H2O + 1-phosphatidyl-1D-myo-inositol 3-phosphate (1-18:0, 2-18:1) → 1-phosphatidyl-1D-myo-inositol (1-18:0, 2-18:1) + phosphate | cell envelope | 3.1.3.-, 3.1.3.36 | INP52 [A0A0A8L6Y7_9SACH] or INP53 [YOR109W] | -
phosphatidylinositol 4-kinase (1-18:0, 2-18:1), cell envelope | ATP + 1-phosphatidyl-1D-myo-inositol (1-18:0, 2-18:1) → H+ + ADP + 1-phosphatidyl-1D-myo-inositol 4-phosphate (1-18:0, 2-18:1) | cell envelope | 2.7.1.67 | LSB6 [A0A0A8LCX4_9SACH] or STT4 [A0A0A8L2S1_9SACH] | -
PI 4-P 5-kinase (1-18:0, 2-18:1), cell envelope | ATP + 1-phosphatidyl-1D-myo-inositol 4-phosphate (1-18:0, 2-18:1) → H+ + ADP + 1-phosphatidyl-1D-myo-inositol 4,5-bisphosphate (1-18:0, 2-18:1) | cell envelope | 2.7.1.68 | MSS4 [A0A0A8L5N0_9SACH] | -
PI 4,5-P2 phosphatase (1-18:0, 2-18:1), cell envelope | 1-phosphatidyl-1D-myo-inositol 4,5-bisphosphate (1-18:0, 2-18:1) + H2O → 1-phosphatidyl-1D-myo-inositol 4-phosphate (1-18:0, 2-18:1) + phosphate | cell envelope | 3.1.3.-, 3.1.3.36 | INP51 [YIL002C] or INP52 [A0A0A8L6Y7_9SACH] or INP53 [YOR109W] | -
PI 4-P phosphatase (1-18:0, 2-18:1), cell envelope | 1-phosphatidyl-1D-myo-inositol 4-phosphate (1-18:0, 2-18:1) + H2O → 1-phosphatidyl-1D-myo-inositol (1-18:0, 2-18:1) + phosphate | cell envelope | 3.1.3.-, 3.1.3.36 | INP52 [A0A0A8L6Y7_9SACH] or INP53 [YOR109W] | -
PI 3,5-P2 phosphatase (1-18:1, 2-18:1), cell envelope | H2O + 1-phosphatidyl-1D-myo-inositol 3,5-bisphosphate (1-18:1, 2-18:1) → phosphate + 1-phosphatidyl-1D-myo-inositol 3-phosphate (1-18:1, 2-18:1) | cell envelope | 3.1.3.-, 3.1.3.36 | INP52 [A0A0A8L6Y7_9SACH] or INP53 [YOR109W] | -
PI 3-P phosphatase (1-18:1, 2-18:1), cell envelope | H2O + 1-phosphatidyl-1D-myo-inositol 3-phosphate (1-18:1, 2-18:1) → 1-phosphatidyl-1D-myo-inositol (1-18:1, 2-18:1) + phosphate | cell envelope | 3.1.3.-, 3.1.3.36 | INP52 [A0A0A8L6Y7_9SACH] or INP53 [YOR109W] | -
phosphatidylinositol 4-kinase (1-18:1, 2-18:1), cell envelope | ATP + 1-phosphatidyl-1D-myo-inositol (1-18:1, 2-18:1) → H+ + ADP + 1-phosphatidyl-1D-myo-inositol 4-phosphate (1-18:1, 2-18:1) | cell envelope | 2.7.1.67 | LSB6 [A0A0A8LCX4_9SACH] or STT4 [A0A0A8L2S1_9SACH] | -
PI 4-P 5-kinase (1-18:1, 2-18:1), cell envelope | ATP + 1-phosphatidyl-1D-myo-inositol 4-phosphate (1-18:1, 2-18:1) → H+ + ADP + 1-phosphatidyl-1D-myo-inositol 4,5-bisphosphate (1-18:1, 2-18:1) | cell envelope | 2.7.1.68 | MSS4 [A0A0A8L5N0_9SACH] | -
PI 4,5-P2 phosphatase (1-18:1, 2-18:1), cell envelope | 1-phosphatidyl-1D-myo-inositol 4,5-bisphosphate (1-18:1, 2-18:1) + H2O → 1-phosphatidyl-1D-myo-inositol 4-phosphate (1-18:1, 2-18:1) + phosphate | cell envelope | 3.1.3.-, 3.1.3.36 | INP51 [YIL002C] or INP52 [A0A0A8L6Y7_9SACH] or INP53 [YOR109W] | -
PI 4-P phosphatase (1-18:1, 2-18:1), cell envelope | 1-phosphatidyl-1D-myo-inositol 4-phosphate (1-18:1, 2-18:1) + H2O → 1-phosphatidyl-1D-myo-inositol (1-18:1, 2-18:1) + phosphate | cell envelope | 3.1.3.-, 3.1.3.36 | INP52 [A0A0A8L6Y7_9SACH] or INP53 [YOR109W] | -
PI 3,5-P2 phosphatase (1-16:0, 2-16:1), cytoplasm | H2O + 1-phosphatidyl-1D-myo-inositol 3,5-bisphosphate (1-16:0, 2-16:1) → phosphate + 1-phosphatidyl-1D-myo-inositol 3-phosphate (1-16:0, 2-16:1) | cytoplasm | 3.1.3.-, 3.1.3.36 | INP52 [A0A0A8L6Y7_9SACH] or INP53 [YOR109W] | -
PI 3-P phosphatase (1-16:0, 2-16:1), cytoplasm | H2O + 1-phosphatidyl-1D-myo-inositol 3-phosphate (1-16:0, 2-16:1) → phosphate + 1-phosphatidyl-1D-myo-inositol (1-16:0, 2-16:1) | cytoplasm | 3.1.3.-, 3.1.3.36, 3.1.3.64 | YMR1 [A0A0A8L8B0_9SACH] or INP52 [A0A0A8L6Y7_9SACH] or INP53 [YOR109W] | -
PI 3,5-P2 phosphatase (1-16:1, 2-16:1), cytoplasm | H2O + 1-phosphatidyl-1D-myo-inositol 3,5-bisphosphate (1-16:1, 2-16:1) → phosphate + 1-phosphatidyl-1D-myo-inositol 3-phosphate (1-16:1, 2-16:1) | cytoplasm | 3.1.3.-, 3.1.3.36 | INP52 [A0A0A8L6Y7_9SACH] or INP53 [YOR109W] | -
PI 3-P phosphatase (1-16:1, 2-16:1), cytoplasm | H2O + 1-phosphatidyl-1D-myo-inositol 3-phosphate (1-16:1, 2-16:1) → phosphate + 1-phosphatidyl-1D-myo-inositol (1-16:1, 2-16:1) | cytoplasm | 3.1.3.-, 3.1.3.36, 3.1.3.64 | YMR1 [A0A0A8L8B0_9SACH] or INP52 [A0A0A8L6Y7_9SACH] or INP53 [YOR109W] | -
PI 3,5-P2 phosphatase (1-18:0, 2-16:1), cytoplasm | H2O + 1-phosphatidyl-1D-myo-inositol 3,5-bisphosphate (1-18:0, 2-16:1) → phosphate + 1-phosphatidyl-1D-myo-inositol 3-phosphate (1-18:0, 2-16:1) | cytoplasm | 3.1.3.-, 3.1.3.36 | INP52 [A0A0A8L6Y7_9SACH] or INP53 [YOR109W] | -
PI 3-P phosphatase (1-18:0, 2-16:1), cytoplasm | H2O + 1-phosphatidyl-1D-myo-inositol 3-phosphate (1-18:0, 2-16:1) → phosphate + 1-phosphatidyl-1D-myo-inositol (1-18:0, 2-16:1) | cytoplasm | 3.1.3.-, 3.1.3.36, 3.1.3.64 | YMR1 [A0A0A8L8B0_9SACH] or INP52 [A0A0A8L6Y7_9SACH] or INP53 [YOR109W] | -
PI 3,5-P2 phosphatase (1-18:1, 2-16:1), cytoplasm | H2O + 1-phosphatidyl-1D-myo-inositol 3,5-bisphosphate (1-18:1, 2-16:1) → phosphate + 1-phosphatidyl-1D-myo-inositol 3-phosphate (1-18:1, 2-16:1) | cytoplasm | 3.1.3.-, 3.1.3.36 | INP52 [A0A0A8L6Y7_9SACH] or INP53 [YOR109W] | -
PI 3-P phosphatase (1-18:1, 2-16:1), cytoplasm | H2O + 1-phosphatidyl-1D-myo-inositol 3-phosphate (1-18:1, 2-16:1) → phosphate + 1-phosphatidyl-1D-myo-inositol (1-18:1, 2-16:1) | cytoplasm | 3.1.3.-, 3.1.3.36, 3.1.3.64 | YMR1 [A0A0A8L8B0_9SACH] or INP52 [A0A0A8L6Y7_9SACH] or INP53 [YOR109W] | -
PI 3,5-P2 phosphatase (1-16:0, 2-18:1), cytoplasm | H2O + 1-phosphatidyl-1D-myo-inositol 3,5-bisphosphate (1-16:0, 2-18:1) → phosphate + 1-phosphatidyl-1D-myo-inositol 3-phosphate (1-16:0, 2-18:1) | cytoplasm | 3.1.3.-, 3.1.3.36 | INP52 [A0A0A8L6Y7_9SACH] or INP53 [YOR109W] | -
PI 3-P phosphatase (1-16:0, 2-18:1), cytoplasm | H2O + 1-phosphatidyl-1D-myo-inositol 3-phosphate (1-16:0, 2-18:1) → phosphate + 1-phosphatidyl-1D-myo-inositol (1-16:0, 2-18:1) | cytoplasm | 3.1.3.-, 3.1.3.36, 3.1.3.64 | YMR1 [A0A0A8L8B0_9SACH] or INP52 [A0A0A8L6Y7_9SACH] or INP53 [YOR109W] | -
PI 3,5-P2 phosphatase (1-16:1, 2-18:1), cytoplasm | H2O + 1-phosphatidyl-1D-myo-inositol 3,5-bisphosphate (1-16:1, 2-18:1) → phosphate + 1-phosphatidyl-1D-myo-inositol 3-phosphate (1-16:1, 2-18:1) | cytoplasm | 3.1.3.-, 3.1.3.36 | INP52 [A0A0A8L6Y7_9SACH] or INP53 [YOR109W] | -
PI 3-P phosphatase (1-16:1, 2-18:1), cytoplasm | H2O + 1-phosphatidyl-1D-myo-inositol 3-phosphate (1-16:1, 2-18:1) → phosphate + 1-phosphatidyl-1D-myo-inositol (1-16:1, 2-18:1) | cytoplasm | 3.1.3.-, 3.1.3.36, 3.1.3.64 | YMR1 [A0A0A8L8B0_9SACH] or INP52 [A0A0A8L6Y7_9SACH] or INP53 [YOR109W] | -
PI 3,5-P2 phosphatase (1-18:0, 2-18:1), cytoplasm | H2O + 1-phosphatidyl-1D-myo-inositol 3,5-bisphosphate (1-18:0, 2-18:1) → phosphate + 1-phosphatidyl-1D-myo-inositol 3-phosphate (1-18:0, 2-18:1) | cytoplasm | 3.1.3.-, 3.1.3.36 | INP52 [A0A0A8L6Y7_9SACH] or INP53 [YOR109W] | -
PI 3-P phosphatase (1-18:0, 2-18:1), cytoplasm | H2O + 1-phosphatidyl-1D-myo-inositol 3-phosphate (1-18:0, 2-18:1) → phosphate + 1-phosphatidyl-1D-myo-inositol (1-18:0, 2-18:1) | cytoplasm | 3.1.3.-, 3.1.3.36, 3.1.3.64 | YMR1 [A0A0A8L8B0_9SACH] or INP52 [A0A0A8L6Y7_9SACH] or INP53 [YOR109W] | -
PI 3,5-P2 phosphatase (1-18:1, 2-18:1), cytoplasm | H2O + 1-phosphatidyl-1D-myo-inositol 3,5-bisphosphate (1-18:1, 2-18:1) → phosphate + 1-phosphatidyl-1D-myo-inositol 3-phosphate (1-18:1, 2-18:1) | cytoplasm | 3.1.3.-, 3.1.3.36 | INP52 [A0A0A8L6Y7_9SACH] or INP53 [YOR109W] | -
PI 3-P phosphatase (1-18:1, 2-18:1), cytoplasm | H2O + 1-phosphatidyl-1D-myo-inositol 3-phosphate (1-18:1, 2-18:1) → phosphate + 1-phosphatidyl-1D-myo-inositol (1-18:1, 2-18:1) | cytoplasm | 3.1.3.-, 3.1.3.36, 3.1.3.64 | YMR1 [A0A0A8L8B0_9SACH] or INP52 [A0A0A8L6Y7_9SACH] or INP53 [YOR109W] | -
PI 4,5-P2 phosphatase (1-16:0, 2-16:1), cytoplasm | H2O + 1-phosphatidyl-1D-myo-inositol 4,5-bisphosphate (1-16:0, 2-16:1) → phosphate + 1-phosphatidyl-1D-myo-inositol 4-phosphate (1-16:0, 2-16:1) | cytoplasm | 3.1.3.-, 3.1.3.36 | INP51 [YIL002C] or INP52 [A0A0A8L6Y7_9SACH] or INP53 [YOR109W] | -
PI 4-P phosphatase (1-16:0, 2-16:1), cytoplasm | H2O + 1-phosphatidyl-1D-myo-inositol 4-phosphate (1-16:0, 2-16:1) → phosphate + 1-phosphatidyl-1D-myo-inositol (1-16:0, 2-16:1) | cytoplasm | 3.1.3.-, 3.1.3.36 | INP52 [A0A0A8L6Y7_9SACH] or INP53 [YOR109W] | -
PI 4,5-P2 phosphatase (1-16:1, 2-16:1), cytoplasm | H2O + 1-phosphatidyl-1D-myo-inositol 4,5-bisphosphate (1-16:1, 2-16:1) → phosphate + 1-phosphatidyl-1D-myo-inositol 4-phosphate (1-16:1, 2-16:1) | cytoplasm | 3.1.3.-, 3.1.3.36 | INP51 [YIL002C] or INP52 [A0A0A8L6Y7_9SACH] or INP53 [YOR109W] | -
PI 4-P phosphatase (1-16:1, 2-16:1), cytoplasm | H2O + 1-phosphatidyl-1D-myo-inositol 4-phosphate (1-16:1, 2-16:1) → phosphate + 1-phosphatidyl-1D-myo-inositol (1-16:1, 2-16:1) | cytoplasm | 3.1.3.-, 3.1.3.36 | INP52 [A0A0A8L6Y7_9SACH] or INP53 [YOR109W] | -
PI 4,5-P2 phosphatase (1-18:0, 2-16:1), cytoplasm | H2O + 1-phosphatidyl-1D-myo-inositol 4,5-bisphosphate (1-18:0, 2-16:1) → phosphate + 1-phosphatidyl-1D-myo-inositol 4-phosphate (1-18:0, 2-16:1) | cytoplasm | 3.1.3.-, 3.1.3.36 | INP51 [YIL002C] or INP52 [A0A0A8L6Y7_9SACH] or INP53 [YOR109W] | -
PI 4-P phosphatase (1-18:0, 2-16:1), cytoplasm | H2O + 1-phosphatidyl-1D-myo-inositol 4-phosphate (1-18:0, 2-16:1) → phosphate + 1-phosphatidyl-1D-myo-inositol (1-18:0, 2-16:1) | cytoplasm | 3.1.3.-, 3.1.3.36 | INP52 [A0A0A8L6Y7_9SACH] or INP53 [YOR109W] | -
PI 4,5-P2 phosphatase (1-18:1, 2-16:1), cytoplasm | H2O + 1-phosphatidyl-1D-myo-inositol 4,5-bisphosphate (1-18:1, 2-16:1) → phosphate + 1-phosphatidyl-1D-myo-inositol 4-phosphate (1-18:1, 2-16:1) | cytoplasm | 3.1.3.-, 3.1.3.36 | INP51 [YIL002C] or INP52 [A0A0A8L6Y7_9SACH] or INP53 [YOR109W] | -
PI 4-P phosphatase (1-18:1, 2-16:1), cytoplasm | H2O + 1-phosphatidyl-1D-myo-inositol 4-phosphate (1-18:1, 2-16:1) → phosphate + 1-phosphatidyl-1D-myo-inositol (1-18:1, 2-16:1) | cytoplasm | 3.1.3.-, 3.1.3.36 | INP52 [A0A0A8L6Y7_9SACH] or INP53 [YOR109W] | -
PI 4,5-P2 phosphatase (1-16:0, 2-18:1), cytoplasm | H2O + 1-phosphatidyl-1D-myo-inositol 4,5-bisphosphate (1-16:0, 2-18:1) → phosphate + 1-phosphatidyl-1D-myo-inositol 4-phosphate (1-16:0, 2-18:1) | cytoplasm | 3.1.3.-, 3.1.3.36 | INP51 [YIL002C] or INP52 [A0A0A8L6Y7_9SACH] or INP53 [YOR109W] | -
PI 4-P phosphatase (1-16:0, 2-18:1), cytoplasm | H2O + 1-phosphatidyl-1D-myo-inositol 4-phosphate (1-16:0, 2-18:1) → phosphate + 1-phosphatidyl-1D-myo-inositol (1-16:0, 2-18:1) | cytoplasm | 3.1.3.-, 3.1.3.36 | INP52 [A0A0A8L6Y7_9SACH] or INP53 [YOR109W] | -
PI 4,5-P2 phosphatase (1-16:1, 2-18:1), cytoplasm | H2O + 1-phosphatidyl-1D-myo-inositol 4,5-bisphosphate (1-16:1, 2-18:1) → phosphate + 1-phosphatidyl-1D-myo-inositol 4-phosphate (1-16:1, 2-18:1) | cytoplasm | 3.1.3.-, 3.1.3.36 | INP51 [YIL002C] or INP52 [A0A0A8L6Y7_9SACH] or INP53 [YOR109W] | -
PI 4-P phosphatase (1-16:1, 2-18:1), cytoplasm | H2O + 1-phosphatidyl-1D-myo-inositol 4-phosphate (1-16:1, 2-18:1) → phosphate + 1-phosphatidyl-1D-myo-inositol (1-16:1, 2-18:1) | cytoplasm | 3.1.3.-, 3.1.3.36 | INP52 [A0A0A8L6Y7_9SACH] or INP53 [YOR109W] | -
PI 4,5-P2 phosphatase (1-18:0, 2-18:1), cytoplasm | H2O + 1-phosphatidyl-1D-myo-inositol 4,5-bisphosphate (1-18:0, 2-18:1) → phosphate + 1-phosphatidyl-1D-myo-inositol 4-phosphate (1-18:0, 2-18:1) | cytoplasm | 3.1.3.-, 3.1.3.36 | INP51 [YIL002C] or INP52 [A0A0A8L6Y7_9SACH] or INP53 [YOR109W] | -
PI 4-P phosphatase (1-18:0, 2-18:1), cytoplasm | H2O + 1-phosphatidyl-1D-myo-inositol 4-phosphate (1-18:0, 2-18:1) → phosphate + 1-phosphatidyl-1D-myo-inositol (1-18:0, 2-18:1) | cytoplasm | 3.1.3.-, 3.1.3.36 | INP52 [A0A0A8L6Y7_9SACH] or INP53 [YOR109W] | -
PI 4,5-P2 phosphatase (1-18:1, 2-18:1), cytoplasm | H2O + 1-phosphatidyl-1D-myo-inositol 4,5-bisphosphate (1-18:1, 2-18:1) → phosphate + 1-phosphatidyl-1D-myo-inositol 4-phosphate (1-18:1, 2-18:1) | cytoplasm | 3.1.3.-, 3.1.3.36 | INP51 [YIL002C] or INP52 [A0A0A8L6Y7_9SACH] or INP53 [YOR109W] | -
PI 4-P phosphatase (1-18:1, 2-18:1), cytoplasm | H2O + 1-phosphatidyl-1D-myo-inositol 4-phosphate (1-18:1, 2-18:1) → phosphate + 1-phosphatidyl-1D-myo-inositol (1-18:1, 2-18:1) | cytoplasm | 3.1.3.-, 3.1.3.36 | INP52 [A0A0A8L6Y7_9SACH] or INP53 [YOR109W] | -

Subsystem: Phosphatidylinositol signaling system